A KEGG organism pathway
Organism: Shewanella sp. YLB-09 (Prokaryotes > Bacteria > other Gammaproteobacteria > Shewanella)
Derived from the reference map by orthology, which does not show that the pathway is active here.
Only part of this genome's gene assignments is listed here.

[Reaction sequence 1 (genes listed for only part of it)]
(1) L-Aspartate => 4-Phospho-L-aspartate. ATP + L-Aspartate <=> ADP + 4-Phospho-L-aspartate (R00480, EC 2.7.2.4). Catalysed by aspartate kinase: lysC (FS418_05630); bifunctional aspartokinase / homoserine dehydrogenase 1: thrA (FS418_07640).
(2) 4-Phospho-L-aspartate => L-Aspartate 4-semialdehyde. Reaction R02291.
(3) L-Aspartate 4-semialdehyde => (2S,4S)-4-Hydroxy-2,3,4,5-tetrahydrodipicolinate. Reaction R10147.
(4) (2S,4S)-4-Hydroxy-2,3,4,5-tetrahydrodipicolinate => 2,3,4,5-Tetrahydrodipicolinate. 2,3,4,5-Tetrahydrodipicolinate + NAD+ + H2O <=> (2S,4S)-4-Hydroxy-2,3,4,5-tetrahydrodipicolinate + NADH + H+ (R04198, EC 1.17.1.8). Catalysed by 4-hydroxy-tetrahydrodipicolinate reductase: dapB (FS418_20385). Alternatively: 2,3,4,5-Tetrahydrodipicolinate + NADP+ + H2O <=> (2S,4S)-4-Hydroxy-2,3,4,5-tetrahydrodipicolinate + NADPH + H+ (R04199, EC 1.17.1.8). Catalysed by 4-hydroxy-tetrahydrodipicolinate reductase: dapB.
(5) 2,3,4,5-Tetrahydrodipicolinate => N-Succinyl-2-L-amino-6-oxoheptanedioate. Succinyl-CoA + 2,3,4,5-Tetrahydrodipicolinate + H2O <=> CoA + N-Succinyl-2-L-amino-6-oxoheptanedioate (R04365, EC 2.3.1.117). Catalysed by 2,3,4,5-tetrahydropyridine-2,6-dicarboxylate N-succinyltransferase: dapD (FS418_18685).
(6) N-Succinyl-2-L-amino-6-oxoheptanedioate <=> N-Succinyl-LL-2,6-diaminoheptanedioate. N-Succinyl-LL-2,6-diaminoheptanedioate + 2-Oxoglutarate <=> N-Succinyl-2-L-amino-6-oxoheptanedioate + L-Glutamate (R04475, EC 2.6.1.17). Catalysed by acetylornithine/N-succinyldiaminopimelate aminotransferase: astC (FS418_22905).
(7) N-Succinyl-LL-2,6-diaminoheptanedioate => LL-2,6-Diaminoheptanedioate. N-Succinyl-LL-2,6-diaminoheptanedioate + H2O <=> Succinate + LL-2,6-Diaminoheptanedioate (R02734, EC 3.5.1.18). Catalysed by succinyl-diaminopimelate desuccinylase: dapE (FS418_14770).
(8) LL-2,6-Diaminoheptanedioate <=> meso-2,6-Diaminoheptanedioate (R02735, EC 5.1.1.7). Catalysed by diaminopimelate epimerase: dapF (FS418_04110).
(9) meso-2,6-Diaminoheptanedioate => L-Lysine. Reaction R00451.

[Further reactions]
* L-Homoserine <=> L-Aspartate 4-semialdehyde. L-Homoserine + NAD+ <=> L-Aspartate 4-semialdehyde + NADH + H+ (R01773, EC 1.1.1.3). Catalysed by bifunctional aspartokinase / homoserine dehydrogenase 1: thrA.
* L-Homoserine <=> L-Aspartate 4-semialdehyde. L-Homoserine + NADP+ <=> L-Aspartate 4-semialdehyde + NADPH + H+ (R01775, EC 1.1.1.3). Catalysed by bifunctional aspartokinase / homoserine dehydrogenase 1: thrA.

This pathway is Lysine biosynthesis - Shewanella sp. YLB-09.
KEGG pathway shey00300
Class: Metabolism > Amino acid metabolism
